Exchange and demand reactions in an organism or community that the file does not name
Subsystem of SRR9275057.asm1 (Gibbons-Lab/2021_microbiome_course_data), a genome-scale metabolic model of an organism or community that the file does not name. It holds 254 reactions.

Boundary reactions, cytosol, leaves the system: 2-Octaprenyl-6-hydroxyphenol; P-Cresol; S-Adenosyl-4-methylthio-2-oxobutanoate; Siroheme.

Boundary reactions, extracellular space, both ways: 1,4-alpha-D-glucan; 1,5-Diaminopentane; 2,5-diketo-D-gluconate; 2-Aminoethylphosphonate; 2-Dehydro-D-gluconate; N 2 methyl 3 5 dinitrophenyl 4 methyl 3 5 dinitroaniline; 2 methylpropanoic acid; 2-Phosphoglycolate; N N bis 3 5 dinitrotolyl amine; 3 AMP; 3 CMP; 3-Methylbutanoic acid; 3 methylbutanoic acid; 3 UMP; 4-Aminobutanoate; 4-Amino-5-hydroxymethyl-2-methylpyrimidine; 4-Hydroxy-benzyl alcohol; 4-Hydroxybenzaldehyde; 4-Hydroxybenzoate; Trans 4 Hydroxy L proline; 4 Oxopentanoate; 5-Dehydro-D-gluconate; 5'-deoxyribose; L-alanine-D-glutamate-meso-2,6-diaminoheptanedioate; L-alanine-L-glutamate; Alpha L Arabinan; L-Cysteate; 3 hydroxyheptanoic acid; 3 Hydroxy 7 phenylheptanoic acid; 3 Hydroxy 6 phenylhexanoic acid; 3 Hydroxy 8 phenyloctanoic acid; 3 Hydroxy 5 phenylpentanoic acic; 3 Hydroxypentanoic acid; Acetate; Acetaldehyde; N-Acetyl-D-glucosamine; R Acetoin; Acetamide; Adenine; D-Alanine; L-Alanine; D-Alanyl-D-alanine; Alginate 5 units of D mannuronate completelly acetylated; N-Acetyl-D-glucosamine(anhydrous)N-Acetylmuramic acid; L-Arabinose; Alpha-L-Arabinan (3 subunits); L-Arginine; L-Asparagine; Arsenate; L-Aspartate; Biotin; Butyrate (n-C4:0); Benzoate; Calcium; L-Carnosine; Cellulose (n=6 repeating units); Cellobiose; Choline; Choline sulfate; Citrate; Chloride; Carboxymycobactin T (R=8 carbon, final carbon is carboxyl group); CO2; Carbon monoxide; Co2+; L-Carnitine; Copper; L-Cysteine; 2,3-dihydroxybenzoate; Deoxyadenosine; Decanoate (n-C10:0); Deoxycytidine; Deoxyguanosine; 4,5-dihydroxy-2,3-pentanedione; Deoxyinosine; Deoxyribose; Deoxyuridine; 1-deoxy-D-xylulose; Enterochelin; Ethanolamine; Ethanol; Formaldehyde; Fe2+; Iron (Fe3+); Fe(III)dicitrate; 2-3-dihydroxybenzoylserine trimer-Fe-III; Ferrypyoverdine P putida KT2440 specific; Fe-enterobactin; Folate; Formate; D-Fructose; L-Fucose; Fumarate; Sn-Glycero-3-phosphocholine; Sn-Glycero-3-phosphoethanolamine; Glycerophosphoglycerol; Glycerophosphoserine; Beta D-Galactose; D-Galactose; D-Galactarate; D Galactarate; Galactomannan(n=4 repeat units mannose, alpha-1,4 man); Galactomannan(n=6 repeat units mannose, alpha-1,4 man); Galactitol; D-Galacturonate; Glycolaldehyde; D-Glucose; Glucomannan (n=4 repeat units, glc beta-1,4 man); Glucomannan (n=6 repeat units, glc beta-1,4 man); D-Glucarate; D-Glucuronate; L-Glutamine; L-Glutamate; Beta-1,3/1,4-glucan (Barley, n=4, Glc beta1->3,4 Glc); Beta-1,3/1,4-glucan (Barley, n=6, Glc beta1->3,4 Glc); Glycine; Glycine betaine; Glycerol 3-phosphate; Glycerol; Glycolate; Guanosine; Oxidized glutathione; Reduced glutathione; Guanine; Hydrogen; Hydrogen peroxide; H2O; Hydrogen sulfide; H+; Hydroxylamine; Hexanesulfonate; L-Histidine; Heptanoate; Hexanoate (n-C6:0); Hypoxanthine; Isobutanol; Indole 3 acetaldehyde; L-Isoleucine; Indole 3 acetate; Indole; Myo-Inositol; Inosine; Iron bound extracellular staphyloferrin A; Iron bound extracellular staphyloferrin B; Potassium; D-Lactate; L-Lactate; Lactose; L-Leucine; Laminaribiose.

Boundary reactions, extracellular space, both ways: L-Lysine; L-Lyxose; M-Xylene; D-Malate; L-Malate; Maltose; Maltoheptaose; D-Mannose; Mannotetraose; Melibiose; Methanol; D-Methionine; L-Methionine; 1-O-methyl-Beta-D-glucuronate; L methionine R oxide; L Methionine S oxide; Magnesium; Manganese; Molybdate; Methanesulfonate; Nitrogen; Nicotinate; Nicotinamide; Ammonium; Nitrite; Nitrate; Nitric oxide; O2; Octadecenoate (n-C18:1); Octanoate (n-C8:0); Ornithine; Oxalate; P-methyltoluene; Phenylethyl alcohol; Phenethylamine; L-Phenylalanine; 7 Phenylheptanoic acid; 6 Phenylhexanoic acid; Protoheme; 8 Phenyloctanoic acid; 5 phenylvaleric acid; Phosphate; Pimelate; Propionate (n-C3:0); Diphosphate; 1-Propanol; L-Proline; L-Prolinylglycine; Pentanoate; Putrescine; Pyoverdine P putida specific; Pyruvate; Raffinose; D-Ribose; Riboflavin C17H20N4O6; L-Rhamnose; Sulfur; Salicylate; Salmochelin-S4; Salmochelin-S4-Fe-III; D-Sorbitol; Selenate; D-Serine; L-Serine; Siroheme; Selenite; Sulfite; Sulfate; Spermidine; Staphyloferrin A; Staphyloferrin B; Succinate; Sucrose; D-tartrate; Taurine; Thiamin; L-Threonine; Thymine; Thymidine; 2 4 6 Trinitrotoluene; Toluene; Trehalose; L-Tryptophan; Thiosulfate; L-Tyrosine; Undecaprenyl diphosphate; Undecaprenyl phosphate; Uracil; Urate; Urea; Uridine; L-Valine; Xanthine; Xanthosine; Xylotriose; D-Xylose; Xylan (4 backbone units, 1 glcur side chain); Xylan (8 backbone units, 2 glcur side chain); Xylobiose; Zinc.